A KEGG organism pathway
Organism: Streptococcus pneumoniae SPN994038 (serotype 3) (Prokaryotes > Bacteria > Bacilli > Streptococcus)
The steps and any description are KEGG's general ones. This genome's genes are matched to them by orthology.

Interactions and regulation (reference wiring, genes placed by orthology)
  Key: -> activation, -| inhibition, => induced expression, =| repressed expression, --- binding, -+- dissociation, ..> indirect effect, -/- lost interaction, ... state change.
  Orthophosphate is linked to phoR (relation type not given)
  phoR -> phoP (phosphorylation)
  Bacitracin/Ramoplanin A2/Vancomycin is linked to SPN994038_03770 [liaS] (relation type not given)
  SPN994038_03770 [liaS] -> SPN994038_03780 [liaR] (phosphorylation)
  SPN994038_03780 [liaR] => SPN994038_03770 [liaS]; SPN994038_03780 [liaR]
  SPN994038_17530 [desK] -> SPN994038_17520 [desR] (phosphorylation)
  vicK -> vicR (phosphorylation)
  Bacitracin is linked to the complex of SPN994038_08070 [braE] + SPN994038_08060 [braD] (relation type not given)
  SPN994038_01200 [saeS] -> SPN994038_01190 [saeR] (phosphorylation)
  SPN994038_07150 [ciaH] -| SPN994038_07140 [ciaR]
  SPN994038_07140 [ciaR] => SPN994038_07140 [ciaR]; SPN994038_07150 [ciaH]
  blpH -> blpR (phosphorylation)
  comC1 is linked to SPN994038_19700 [comD] via CSP
  SPN994038_19700 [comD] -> SPN994038_19690 [comE] (phosphorylation)
  SPN994038_19690 [comE] => SPN994038_00870 [comA]; SPN994038_00880 [comB]; comC1; SPN994038_19700 [comD]; SPN994038_19690 [comE]; comX
  SPN994038_01910 [yesM]/SPN994038_05970 [yesM] -> SPN994038_01920 [yesN] (phosphorylation)
  SPN994038_08070 [braE] -> SPN994038_14200 [braS]
  SPN994038_14200 [braS] -> SPN994038_14210 [braR] (phosphorylation)
  SPN994038_14210 [braR] => SPN994038_08060 [braD]; SPN994038_08070 [braE]

Genes
  phoR (SPN994038_18300): putative alkaline phosphatase synthesis sensor protein [K07636; EC 2.7.13.3]
  phoP (SPN994038_18290): alkaline phosphatase synthesis transcriptional regulatory protein [K07658]
  pstS (SPN994038_12200): putative phosphate ABC transporter, extracellular phosphate-binding lipoprotein [K02040]
  SPN994038_18310: putative lipoprotein [K02040]
  htrA (SPN994038_19730): serine protease [K04771; EC 3.4.21.107]
  vicK (SPN994038_10850): sensor histidine kinase [K07652; EC 2.7.13.3]
  vicR (SPN994038_10860): response regulator protein [K07668]
  dnaA (SPN994038_00010): chromosomal replication initiator protein [K02313]
  SPN994038_01200: histidine kinase protein [K10681; EC 2.7.13.3]
  SPN994038_01190: response regulator protein [K10682]
  SPN994038_08070: ABC transporter, permease protein [K19084]
  SPN994038_08060: ABC transporter, ATP-binding protein [K19083]
  SPN994038_14200: sensor histidine kinase protein [K19081; EC 2.7.13.3]
  SPN994038_14210: response regulator protein [K19082]
  dltA (SPN994038_19130): D-alanine--poly(phosphoribitol) ligase subunit 1 [K03367; EC 6.1.1.13]
  dltB (SPN994038_19120): putative activated D-alanine transport protein [K03739]
  dltC (SPN994038_19110): D-alanyl carrier protein [K14188; EC 6.1.1.13]
  dltD (SPN994038_19100): putative D-alanyl-lipoteichoic acid biosynthesis protein [K03740]
  SPN994038_07150: sensor histidine kinase [K14982; EC 2.7.13.3]
  SPN994038_07140: response regulator protein [K14983]
  SPN994038_05680: putative carboxypeptidase [K07260; EC 3.4.17.14]
  blpH (SPN994038_04780): sensor histidine kinase BlpH [K07706; EC 2.7.13.3]
  blpR (SPN994038_04770): response regulator protein BlpR [K07707]
  SPN994038_00870: bacteriocin transport/processing ATP-binding protein [K12292; EC 3.4.22.-]
  SPN994038_00880: bacteriocin transport accessory protein [K12293]
  comC1 (SPN994038_19710): competence-stimulating peptide type 2 precursor (csp-1) [K12415]
  SPN994038_19700: putative sensor histidine kinase [K12294; EC 2.7.13.3]
  SPN994038_19690: putative response regulator protein [K12295]
  comX (SPN994038_00140): putative competence-specific global transcription modulator [K12296]
  comX (SPN994038_17580): putative competence-specific global transcription modulator [K12296]
  SPN994038_13800: major facilitator superfamily protein [K08177]
  SPN994038_00100: putative exported protein [K01467; EC 3.5.2.6]
  SPN994038_17530: histidine sensor kinase protein [K07778; EC 2.7.13.3]
  SPN994038_17520: response regulator protein [K07693]
  SPN994038_03770: sensor histidine kinase [K11617; EC 2.7.13.3]
  SPN994038_03780: response regulator protein [K11618]
  glnA (SPN994038_04570): putative glutamine synthetase [K01915; EC 6.3.1.2]
  SPN994038_01910: putative histidine sensor kinase [K07718; EC 2.7.13.3]
  SPN994038_05970: sensor histidine kinase [K07718; EC 2.7.13.3]
  SPN994038_01920: response regulator protein [K07720]
  SPN994038_17780: putative phosphotyrosine protein phosphatase [K25307; EC 3.1.3.48]

This pathway is Two-component system - Streptococcus pneumoniae SPN994038 (serotype 3).
KEGG pathway spnm02020
Class: Environmental Information Processing > Signal transduction
